One subsystem of IGbbb08_BG11_FBA_withMedia (igorshribeiro/dissertacao-ufma), a genome-scale metabolic model of an organism or community that the file does not name: 12 reactions and 14 genes.
The model file names no subsystems; reactions are grouped by the subsystem or pathway that their identifiers have in BiGG, VMH, KEGG or MetaCyc, so a group may be only a fragment of its pathway.

1. NADPH:NAD+ oxidoreductase (B-specific), EC 1.6.1.1, 1.6.1.3, 1.6.1.2
   NAD + NADPH -> NADH + NADP  (cytosol)
   Genes: gene_3782 or (gene_3289 and gene_1082) or (gene_3289 and gene_1082)
   Rhea 11693; KEGG R00112; MetaNetX MNXR101898

2. ATP:NAD+ 2'-phosphotransferase, EC 2.7.1.23
   ATP + NAD <-> NADP + ADP + H+  (cytosol)
   Genes: gene_3901 and gene_1381
   Rhea 18632, 18630; KEGG R00104; MetaNetX MNXR101882

3. Nicotinamide ribonucleotide phosphohydrolase, EC 3.1.3.5
   H2O + Nicotinamide ribonucleotide -> Phosphate + N-Ribosylnicotinamide  (cytosol)
   Genes: gene_1379
   Rhea 30816, 30818; KEGG R02323; MetaNetX MNXR101970

4. Nicotinamide-D-ribonucleotide amidohydrolase, EC 3.5.1.42
   H2O + Nicotinamide ribonucleotide <-> NH3 + Nicotinate ribonucleotide  (cytosol)
   Genes: gene_263
   Rhea 12401, 12403; KEGG R02322; MetaNetX MNXR101969

5. Nicotinate D-ribonucleotide phosphohydrolase, EC 3.1.3.5
   H2O + Nicotinate ribonucleotide -> Phosphate + Nicotinate D-ribonucleoside  (cytosol)
   Genes: gene_1379 or gene_2546
   Rhea 30938; KEGG R03346; MetaNetX MNXR102027

6. ATP:nicotinamide-nucleotide adenylyltransferase, EC 2.7.7.1, 2.7.7.18
   ATP + Nicotinate ribonucleotide <-> PPi + Deamido-NAD  (cytosol)
   Genes: gene_1821
   Rhea 22863, 22861; KEGG R03005; MetaNetX MNXR101978

7. deamido-NAD+:ammonia ligase (AMP-forming), EC 6.3.5.1, 6.3.1.5
   ATP + NH3 + Deamido-NAD -> NAD + PPi + AMP + 2 H+  (cytosol)
   Genes: gene_96
   Rhea 21191, 21189; KEGG R00189; MetaNetX MNXR101897

8. nicotinamide-D-ribonucleotide:diphosphate phospho-alpha-D-ribosyltransferase, EC 2.4.2.12
   PPi + Nicotinamide ribonucleotide <-> PRPP + Nicotinamide  (cytosol)
   Genes: gene_3917
   Rhea 16151, 16152; KEGG R01271; MetaNetX MNXR101911

9. Nicotinate-nucleotide:pyrophosphate phosphoribosyltransferase (carboxylating), EC 2.4.2.19
   H+ + PRPP + Quinolinate -> CO2 + PPi + Nicotinate ribonucleotide  (cytosol)
   Genes: gene_1036
   Rhea 12735, 12736; KEGG R03348; MetaNetX MNXR101980

10. ATP:nicotinamide-nucleotide adenylyltransferase, EC 2.7.7.1, 2.7.7.18
   ATP + Nicotinamide ribonucleotide -> NAD + PPi  (cytosol)
   Genes: gene_1821
   Rhea 21361, 21363; KEGG R00137; MetaNetX MNXR95841

11. L-aspartate:oxygen oxidoreductase, EC 1.4.3.16
   O2 + L-Aspartate -> H2O2 + H+ + Iminoaspartate  (cytosol)
   Genes: gene_2411
   Rhea 25877, 25879; KEGG R00481; MetaNetX MNXR96094

12. glycerone phosphate:iminosuccinate alkyltransferase (cyclizing), EC 2.5.1.72
   Glycerone-phosphate + Iminoaspartate -> 2 H2O + Phosphate + Quinolinate  (cytosol)
   Genes: gene_533
   Rhea 25891, 25889; KEGG R04292; MetaNetX MNXR103400

Genes: gene_3782, gene_3289, gene_1082, gene_3901, gene_1381, gene_533, gene_1379, gene_2546, gene_263, gene_1036, gene_3917, gene_1821, gene_2411, gene_96

Subsystem: Nicotinate and nicotinamide metabolism